iML1515_trimmed_glc (PhysiCelldFBA/dfba_sbml_models): Nucleotide Salvage Pathway
Organism: Escherichia coli str. K-12 substr. MG1655
124 reactions and 92 genes.
The model file names no subsystems; reactions are grouped by the subsystem or pathway that their identifiers have in BiGG, VMH, KEGG or MetaCyc, so a group may be only a fragment of its pathway.

reaction | equation | compartment | EC | gene rule | PMID
Nucleoside diphosphatase  GDP | GDP + H2O → GMP + H+ + Phosphate | cytosol | 3.6.1.6, 3.6.1.5, 3.6.1.42 | nudJ [b1134] or yibQ [b3614] | -
5'-nucleotidase (GMP) | GMP + H2O → Guanosine + Phosphate | cytosol | 3.1.3.5 | umpG [b2744] or yrfG [b3399] or yfdR [b2361] or umpH [b0675] | -
Purine-nucleoside phosphorylase (Guanosine) | Guanosine + Phosphate ⇌ Guanine + Alpha-D-Ribose 1-phosphate | cytosol | 2.4.2.15, 2.4.2.1 | xapA [b2407] or deoD [b4384] | -
Guanine deaminase | Guanine + H2O + H+ → Ammonium + Xanthine | cytosol | 3.5.4.3 | guaD [b2883] | -
Xanthine phosphoribosyltransferase | 5-Phospho-alpha-D-ribose 1-diphosphate + Xanthine → Diphosphate + Xanthosine 5'-phosphate | cytosol | 2.4.2.8, 2.4.2.22 | gpt [b0238] | -
5'-nucleotidase (XMP) | H2O + Xanthosine 5'-phosphate → Phosphate + Xanthosine | cytosol | 3.1.3.5 | umpG [b2744] | -
Purine-nucleoside phosphorylase (Xanthosine) | Phosphate + Xanthosine ⇌ Alpha-D-Ribose 1-phosphate + Xanthine | cytosol | 2.4.2.1, 2.4.2.- | xapA [b2407] | -
Pyrimidine-nucleoside phosphorylase (uracil) | Phosphate + Uridine ⇌ Alpha-D-Ribose 1-phosphate + Uracil | cytosol | 2.4.2.3, 2.4.2.2 | udp [b3831] | -
Purine-nucleoside phosphorylase (Adenosine) | Adenosine + Phosphate ⇌ Adenine + Alpha-D-Ribose 1-phosphate | cytosol | 2.4.2.1 | deoD [b4384] | -
Purine-nucleoside phosphorylase (Deoxyadenosine) | Deoxyadenosine + Phosphate ⇌ 2-Deoxy-D-ribose 1-phosphate + Adenine | cytosol | 2.4.2.1 | deoD [b4384] | -
Deoxyuridine phosphorylase | Deoxyuridine + Phosphate ⇌ 2-Deoxy-D-ribose 1-phosphate + Uracil | cytosol | 2.4.2.3, 2.4.2.1, 2.4.2.4, 2.4.2.2 | deoA [b4382] or deoD [b4384] | -
Uracil phosphoribosyltransferase | 5-Phospho-alpha-D-ribose 1-diphosphate + Uracil → Diphosphate + UMP | cytosol | 2.4.2.9 | upp [b2498] | -
5'-nucleotidase (UMP) | H2O + UMP → Phosphate + Uridine | cytosol | 3.1.3.5 | umpG [b2744] or yjjG [b4374] or umpH [b0675] | -
Uridine kinase  ATPUridine | ATP + Uridine → ADP + H+ + UMP | cytosol | 2.7.1.48, 2.7.1.213 | udk [b2066] | -
UMP kinase | ATP + UMP → ADP + UDP | cytosol | 2.7.4.4, 2.7.4.22, 2.7.4.14 | cmk [b0910] or pyrH [b0171] | -
Uridine kinase (GTP:Uridine) | GTP + Uridine → GDP + H+ + UMP | cytosol | 2.7.1.48 | udk [b2066] | -
Pyrimidine oxygenase | H+ + NADH + O2 + Uracil → NAD+ + Ureidoacrylate peracid | cytosol | - | rutF [b1007] and rutA [b1012] | -
Peroxyureidoacrylate hydrolase | H2O + Ureidoacrylate peracid → Carbamate + H+ + Peroxyaminoacrylate | cytosol | 3.5.1.110 | rutB [b1011] | -
Carbamate deaminase | Carbamate + 2 H+ → CO2 + Ammonium | cytosol | 4.2.1.104, 3.5.1.110 | none (spontaneous) | -
Peroxyaminoacrylate reductase | NADH + Peroxyaminoacrylate → 3-Aminoacrylate + H2O + NAD+ | cytosol | - | rutC [b1010] | -
3-aminoacrylate hydrolase | 3-Aminoacrylate + H2O + H+ → Malonate semialdehyde + Ammonium | cytosol | 3.5.1.- | rutD [b1009] | -
Malonic semialdehyde reductase | H+ + Malonate semialdehyde + NADPH → 3-Hydroxypropanoate + NADP+ | cytosol | 1.1.1.298, 1.1.1.- | rutE [b1008] or ydfG [b1539] | -
Adenine phosphoribosyltransferase | Adenine + 5-Phospho-alpha-D-ribose 1-diphosphate → AMP + Diphosphate | cytosol | 2.4.2.8, 2.4.2.7 | apt [b0469] | -
Adenine deaminase | Adenine + H2O + H+ → Hypoxanthine + Ammonium | cytosol | 3.5.4.2 | adeD [b3665] | -
Hypoxanthine phosphoribosyltransferase (Hypoxanthine) | Hypoxanthine + 5-Phospho-alpha-D-ribose 1-diphosphate → IMP + Diphosphate | cytosol | 2.4.2.8 | gpt [b0238] or hpt [b0125] | -
5'-nucleotidase (IMP) | H2O + IMP → Inosine + Phosphate | cytosol | 3.1.3.5, 3.1.3.99 | umpG [b2744] or yrfG [b3399] | -
Purine-nucleoside phosphorylase (Inosine) | Inosine + Phosphate ⇌ Hypoxanthine + Alpha-D-Ribose 1-phosphate | cytosol | 2.4.2.15, 2.4.2.1 | xapA [b2407] or deoD [b4384] | -
Hypoxanthine dehydrogenase | H2O + Hypoxanthine + NAD+ → H+ + NADH + Xanthine | cytosol | 1.17.1.4 | xdhA [b2866] and xdhB [b2867] and xdhC [b2868] | -
Xanthine dehydrogenase | H2O + NAD+ + Xanthine → H+ + NADH + Urate | cytosol | 1.17.1.4 | xdhA [b2866] and xdhB [b2867] and xdhC [b2868] | -
Insosine kinase | ATP + Inosine → ADP + H+ + IMP | cytosol | 2.7.1.73 | gsk [b0477] | -
Inosine hydrolase | H2O + Inosine → Hypoxanthine + D-Ribose | cytosol | 3.2.2.8, 3.2.2.2, 3.2.2.1 | rihC [b0030] | -
Xanthosine hydrolase | H2O + Xanthosine → D-Ribose + Xanthine | cytosol | 3.2.2.1 | rihC [b0030] | -
Guanine phosphoribosyltransferase | Guanine + 5-Phospho-alpha-D-ribose 1-diphosphate → GMP + Diphosphate | cytosol | 2.4.2.8, 2.4.2.7, 2.4.2.22 | hpt [b0125] or gpt [b0238] | -
Guanylate kinase (GMP:ATP) | ATP + GMP → ADP + GDP | cytosol | 2.7.4.8 | gmk [b3648] | -
Guanosine kinase | ATP + Guanosine → ADP + GMP + H+ | cytosol | 2.7.1.73 | gsk [b0477] | -
Nucleoside diphosphatase  UDP | H2O + UDP → H+ + Phosphate + UMP | cytosol | 3.6.1.6, 3.6.1.5, 3.1.3.2, 3.6.1.9 | yibQ [b3614] | -
Nucleoside triphosphate pyrophosphorylase (gtp) | GTP + H2O → GMP + H+ + Diphosphate | cytosol | 3.6.1.8, 3.6.1.-, 3.6.1.9 | mutT [b0099] or mazG [b2781] | -
Nucleoside triphosphate tripolyhydrolase | GTP + H2O → Guanosine + Inorganic triphosphate | cytosol | - | dgt [b0160] | -
Ribonucleoside-diphosphate reductase (ADP) | ADP + Reduced thioredoxin → DADP + H2O + Oxidized thioredoxin | cytosol | 1.17.4.1 | (trxC [b2582] and nrdA [b2234] and nrdB [b2235]) or (trxA [b3781] and nrdA [b2234] and nrdB [b2235]) | -
Nucleoside-diphosphate kinase (ATP:dADP) | ATP + DADP ⇌ ADP + DATP | cytosol | 2.7.4.6 | adk [b0474] or ndk [b2518] | -
DATP amine hydrolysis (spontaneous) | DATP + H2O + H+ → DITP(4-) + Ammonium | cytosol | - | none (spontaneous) | -
Nucleoside triphosphate pyrophosphorylase (ditp) | DITP(4-) + H2O → DIMP C10H12N4O7P + H+ + Diphosphate | cytosol | 3.6.1.66, 3.6.1.- | rdgB [b2954] | -
5'-nucleotidase (dIMP) | DIMP C10H12N4O7P + H2O → Deoxyinosine + Phosphate | cytosol | - | umpG [b2744] or yfbR [b2291] or yrfG [b3399] or yfdR [b2361] | -
Purine-nucleoside phosphorylase (Deoxyinosine) | Deoxyinosine + Phosphate → 2-Deoxy-D-ribose 1-phosphate + Hypoxanthine | cytosol | 2.4.2.1, 2.4.2.4 | deoD [b4384] or xapA [b2407] | -
Nucleoside triphosphate pyrophosphorylase (datp) | DATP + H2O → DAMP + H+ + Diphosphate | cytosol | 3.6.1.19, 3.6.1.9 | nudB [b1865] or mazG [b2781] | -
5'-nucleotidase (dAMP) | DAMP + H2O → Deoxyadenosine + Phosphate | cytosol | 3.1.3.5, 3.1.3.89 | umpG [b2744] or yfbR [b2291] or yfdR [b2361] | -
Deoxyadenosine deaminase | Deoxyadenosine + H2O + H+ → Deoxyinosine + Ammonium | cytosol | 3.5.4.4 | add [b1623] | -
Deoxyadenylate kinase | ATP + DAMP ⇌ ADP + DADP | cytosol | 2.7.4.11, 2.7.4.13, 2.7.4.3 | adk [b0474] | -
Ribonucleoside-diphosphate reductase (UDP) | Reduced thioredoxin + UDP → DUDP + H2O + Oxidized thioredoxin | cytosol | 1.17.4.1 | (trxA [b3781] and nrdA [b2234] and nrdB [b2235]) or (nrdA [b2234] and nrdB [b2235] and trxC [b2582]) | -
Nucleoside-diphosphate kinase (ATP:dUDP) | ATP + DUDP → ADP + DUTP | cytosol | 2.7.4.6 | adk [b0474] or ndk [b2518] | -
DUTP diphosphatase | DUTP + H2O → DUMP + H+ + Diphosphate | cytosol | 3.6.1.-, 3.6.1.23, 3.6.1.9 | dut [b3640] or nudI [b2251] | -
Thymidylate synthase | DUMP + 5,10-Methylenetetrahydrofolate → 7,8-Dihydrofolate + DTMP | cytosol | 2.1.1.45 | thyA [b2827] | -
5'-nucleotidase (dTMP) | DTMP + H2O → Phosphate + Thymidine | cytosol | 3.1.3.35, 3.1.3.89, 3.1.3.5 | umpG [b2744] or yjjG [b4374] or yfbR [b2291] or yfdR [b2361] | -
Thymidine phosphorylase | Phosphate + Thymidine → 2-Deoxy-D-ribose 1-phosphate + Thymine | cytosol | 2.4.2.4, 2.4.2.2 | deoA [b4382] | -
Thymidine kinase (ATP:thymidine) | ATP + Thymidine → ADP + DTMP + H+ | cytosol | 2.7.1.145, 2.7.1.21 | tdk [b1238] | -
DTMP kinase | ATP + DTMP → ADP + DTDP | cytosol | 2.7.4.13, 2.7.4.12, 2.7.4.9 | tmk [b1098] | -
Nucleoside-diphosphate kinase (ATP:dTDP) | ATP + DTDP ⇌ ADP + DTTP | cytosol | 2.7.4.6 | adk [b0474] or ndk [b2518] | -
Nucleoside triphosphate pyrophosphorylase (dttp) | DTTP + H2O → DTMP + H+ + Diphosphate | cytosol | 3.6.1.19, 3.6.1.9 | mazG [b2781] or nudI [b2251] or yhdE [b3248] | -
RE2954 | DTDP + H+ + Phosphoenolpyruvate → DTTP + Pyruvate | cytosol | - | pykA [b1854] | -
5'-nucleotidase (dUMP) | DUMP + H2O → Deoxyuridine + Phosphate | cytosol | 3.1.3.5, 3.1.3.89 | umpG [b2744] or yjjG [b4374] or yfbR [b2291] or yfdR [b2361] | -
Deoxyuridine kinase (ATP:Deoxyuridine) | ATP + Deoxyuridine → ADP + DUMP + H+ | cytosol | 2.7.1.145, 2.7.1.21 | tdk [b1238] | -
5'-nucleotidase (CMP) | CMP + H2O → Cytidine + Phosphate | cytosol | 3.1.3.5, 3.1.3.91 | umpG [b2744] or umpH [b0675] | -
Cytidine kinase (GTP) | Cytidine + GTP → CMP + GDP + H+ | cytosol | 2.7.1.48, 2.7.1.213 | udk [b2066] | -
ATP:cytidine 5'-phosphotransferase | ATP + Cytidine → ADP + CMP + H+ | cytosol | 2.7.1.48, 2.7.1.213 | udk [b2066] | -
Cytidine deaminase | Cytidine + H2O + H+ → Ammonium + Uridine | cytosol | 3.5.4.5 | cdd [b2143] | -
CMP nucleosidase | CMP + H2O → Cytosine + Alpha-D-Ribose 5-phosphate | cytosol | 3.2.2.10 | - | -
Cytosine deaminase | Cytosine + H2O + H+ → Ammonium + Uracil | cytosol | 3.5.4.1 | codA [b0337] | -
5'-nucleotidase (AMP) | AMP + H2O → Adenosine + Phosphate | cytosol | 3.1.3.5 | umpG [b2744] or yfdR [b2361] or yrfG [b3399] or umpH [b0675] | -
Adenosine deaminase | Adenosine + H2O + H+ → Inosine + Ammonium | cytosol | 3.5.4.4 | add [b1623] | -
Adenosine kinase | Adenosine + ATP → ADP + AMP + H+ | cytosol | 2.7.1.74, 2.7.1.20 | adk [b0474] | -
Adenylate kinase | AMP + ATP ⇌ 2 ADP | cytosol | 2.7.4.3 | adk [b0474] | -
Nucleoside-diphosphate kinase (ATP:UDP) | ATP + UDP ⇌ ADP + UTP | cytosol | 2.7.4.6 | adk [b0474] or ndk [b2518] | -
Nucleoside triphosphate pyrophosphorylase (utp) | H2O + UTP → H+ + Diphosphate + UMP | cytosol | 3.6.1.8, 3.6.1.9 | mazG [b2781] or yhdE [b3248] | -
Ribonucleoside-triphosphate reductase (UTP) (flavodoxin) | 2 Flavodoxin reduced + 2 H+ + UTP → DUTP + 2 Flavodoxin semi oxidized + H2O | cytosol | - | (fpr [b3924] and fldA [b0684] and nrdD [b4238] and nrdG [b4237]) or (fpr [b3924] and fldB [b2895] and nrdD [b4238] and nrdG [b4237]) or (fldA [b0684] and nrdD [b4238]) or (fldB [b2895] and nrdD [b4238]) | -
Nucleoside-diphosphate kinase (ATP:GDP) | ATP + GDP ⇌ ADP + GTP | cytosol | 2.7.4.6 | adk [b0474] or ndk [b2518] | -
ADPribose diphosphatase | ADPribose + H2O → AMP + 2 H+ + Alpha-D-Ribose 5-phosphate | cytosol | 3.6.1.13 | nudE [b3397] or nudF [b3034] | -
AMP nucleosidase | AMP + H2O → Adenine + Alpha-D-Ribose 5-phosphate | cytosol | 3.2.2.4 | amn [b1982] | -
Nucleoside triphosphate pyrophosphorylase (atp) | ATP + H2O → AMP + H+ + Diphosphate | cytosol | 3.6.1.8, 3.6.1.9 | mazG [b2781] or ycaO [b0905] | -
Nicotinate-nucleotide adenylyltransferase | ATP + H+ + Nicotinate D-ribonucleotide → Deamino-NAD+ + Diphosphate | cytosol | 2.7.7.18, 2.7.7.1 | nadD [b0639] | -
Adenylate cyclase | ATP → CAMP + Diphosphate | cytosol | 4.6.1.1 | cyaA [b3806] | -
3',5'-cyclic-nucleotide phosphodiesterase | CAMP + H2O → AMP + H+ | cytosol | 3.1.4.53, 3.1.4.17 | dosP [b1489] or cpdA [b3032] | -
Nucleoside-triphosphatase (GTP) | GTP + H2O → GDP + H+ + Phosphate | cytosol | 3.6.1.5, 3.6.5.5, 3.6.1.15, 3.6.5.3, 3.6.5.1, 3.6.5.2, 3.6.5.6, 3.6.5.4 | rsgA [b4161] or yjiA [b4352] or hypB [b2727] or argK [b2918] or yeiR [b2173] or selB [b3590] or hflX [b4173] | -
Adentylate kinase (GTP) | AMP + GTP ⇌ ADP + GDP | cytosol | 2.7.4.10, 2.7.4.4 | adk [b0474] | -
Cytidylate kinase (CMP) | ATP + CMP ⇌ ADP + CDP | cytosol | 2.7.4.25, 2.7.4.14 | cmk [b0910] | -
CDP phosphohydrolase | CDP + H2O → CMP + H+ + Phosphate | cytosol | 3.6.1.6, 3.6.1.5 | yibQ [b3614] | -
Ribonucleoside-diphosphate reductase (CDP) | CDP + Reduced thioredoxin → DCDP + H2O + Oxidized thioredoxin | cytosol | 1.17.4.1 | (trxA [b3781] and nrdA [b2234] and nrdB [b2235]) or (trxC [b2582] and nrdA [b2234] and nrdB [b2235]) | -
Nucleoside-diphosphate kinase (ATP:dCDP) | ATP + DCDP ⇌ ADP + DCTP | cytosol | 2.7.4.6 | adk [b0474] or ndk [b2518] | -
Nucleoside triphosphate pyrophosphorylase (dctp) | DCTP + H2O → DCMP + H+ + Diphosphate | cytosol | 3.6.1.9, 3.6.1.12, 3.6.1.65 | nudI [b2251] or mazG [b2781] or nudG [b1759] | -
Cytidylate kinase (dCMP) | ATP + DCMP ⇌ ADP + DCDP | cytosol | 2.7.4.13, 2.7.4.14, 2.7.4.25 | cmk [b0910] | -
5'-nucleotidase (dCMP) | DCMP + H2O → Deoxycytidine + Phosphate | cytosol | 3.1.3.5, 3.1.3.89 | umpG [b2744] or yfbR [b2291] or yfdR [b2361] | -
Deoxycytidine deaminase | Deoxycytidine + H2O + H+ → Deoxyuridine + Ammonium | cytosol | 3.5.4.5 | cdd [b2143] | -
DCTP deaminase | DCTP + H2O + H+ → DUTP + Ammonium | cytosol | 3.5.4.13 | dcd [b2065] | -
Nucleoside-diphosphate kinase (ATP:CDP) | ATP + CDP ⇌ ADP + CTP | cytosol | 2.7.4.6 | ndk [b2518] or adk [b0474] | -
Nucleoside triphosphate pyrophosphorylase (ctp) | CTP + H2O → CMP + H+ + Diphosphate | cytosol | 3.6.1.8, 3.6.1.9, 3.6.1.65 | nudG [b1759] or mazG [b2781] | -
Nucleoside-triphosphatase (CTP) | CTP + H2O → CDP + H+ + Phosphate | cytosol | 3.6.1.5, 3.6.1.15 | rsgA [b4161] | -
Ribonucleoside-diphosphate reductase (CDP) (glutaredoxin) | CDP + Glutaredoxin (reduced) → DCDP + Glutaredoxin (oxidized) + H2O | cytosol | - | (grxA [b0849] and nrdE [b2675] and nrdF [b2676]) or (nrdE [b2675] and nrdF [b2676] and grxC [b3610]) or (nrdE [b2675] and nrdF [b2676] and grxB [b1064]) or (nrdE [b2675] and nrdF [b2676] and grxD [b1654]) | -
Pyruvate kinase(4) | CDP + H+ + Phosphoenolpyruvate → CTP + Pyruvate | cytosol | 2.7.1.40 | pykA [b1854] | -
Ribonucleoside-triphosphate reductase (CTP) (flavodoxin) | CTP + 2 Flavodoxin reduced + 2 H+ → DCTP + 2 Flavodoxin semi oxidized + H2O | cytosol | - | (fpr [b3924] and fldA [b0684] and nrdD [b4238] and nrdG [b4237]) or (fpr [b3924] and fldB [b2895] and nrdD [b4238] and nrdG [b4237]) or (fldB [b2895] and nrdD [b4238]) or (fldA [b0684] and nrdD [b4238]) | -
Ribonucleoside-diphosphate reductase (UDP) (glutaredoxin) | Glutaredoxin (reduced) + UDP → DUDP + Glutaredoxin (oxidized) + H2O | cytosol | - | (grxA [b0849] and nrdE [b2675] and nrdF [b2676]) or (nrdE [b2675] and nrdF [b2676] and grxC [b3610]) or (nrdE [b2675] and nrdF [b2676] and grxD [b1654]) or (nrdE [b2675] and nrdF [b2676] and grxB [b1064]) | -
Ribonucleoside-diphosphate reductase (ADP) (glutaredoxin) | ADP + Glutaredoxin (reduced) → DADP + Glutaredoxin (oxidized) + H2O | cytosol | - | (nrdE [b2675] and nrdF [b2676] and grxB [b1064]) or (nrdE [b2675] and nrdF [b2676] and grxC [b3610]) or (grxA [b0849] and nrdE [b2675] and nrdF [b2676]) or (nrdE [b2675] and nrdF [b2676] and grxD [b1654]) | -
Ribonucleoside-diphosphate reductase (GDP) (glutaredoxin) | GDP + Glutaredoxin (reduced) → DGDP + Glutaredoxin (oxidized) + H2O | cytosol | - | (grxA [b0849] and nrdE [b2675] and nrdF [b2676]) or (nrdE [b2675] and nrdF [b2676] and grxB [b1064]) or (nrdE [b2675] and nrdF [b2676] and grxD [b1654]) or (nrdE [b2675] and nrdF [b2676] and grxC [b3610]) | -
Nucleoside-diphosphate kinase (ATP:dGDP) | ATP + DGDP ⇌ ADP + DGTP | cytosol | 2.7.4.6 | adk [b0474] or ndk [b2518] | -
Nucleoside triphosphate pyrophosphorylase (dgtp) | DGTP + H2O → DGMP + H+ + Diphosphate | cytosol | 3.6.1.-, 3.6.1.19, 3.6.1.9 | mutT [b0099] or mazG [b2781] | -
Deoxyguanylate kinase (dGMP:ATP) | ATP + DGMP ⇌ ADP + DGDP | cytosol | 2.7.4.13, 2.7.4.12, 2.7.4.8 | gmk [b3648] | -
5'-nucleotidase (dGMP) | DGMP + H2O → Deoxyguanosine + Phosphate | cytosol | 3.1.3.5, 3.1.3.89 | umpG [b2744] or yfbR [b2291] or yrfG [b3399] or yfdR [b2361] | -
Purine-nucleoside phosphorylase (Deoxyguanosine) | Deoxyguanosine + Phosphate → 2-Deoxy-D-ribose 1-phosphate + Guanine | cytosol | 2.4.2.1, 2.4.2.4 | xapA [b2407] or deoD [b4384] | -
Nucleoside triphosphate tripolyhydrolase | DGTP + H2O → Deoxyguanosine + Inorganic triphosphate | cytosol | 3.1.5.1 | dgt [b0160] | -
Guanylate cyclase | GTP → 3',5'-Cyclic GMP + Diphosphate | cytosol | 4.6.1.2, 4.6.1.1 | - | -
3',5'-cyclic-nucleotide phosphodiesterase | 3',5'-Cyclic GMP + H2O → GMP + H+ | cytosol | 3.1.4.35, 3.1.4.17 | dosP [b1489] | -
ATP amine hydrolysis (spontaneous) | ATP + H2O + H+ → ITP + Ammonium | cytosol | 3.5.4.17, 3.5.4.18 | none (spontaneous) | -
Nucleoside triphosphate pyrophosphorylase (itp) | H2O + ITP → H+ + IMP + Diphosphate | cytosol | 3.6.1.8, 3.6.1.-, 3.6.1.9 | rdgB [b2954] | -
Nucleoside-triphosphatase (ITP) | H2O + ITP → H+ + IDP + Phosphate | cytosol | 3.6.1.5 | rsgA [b4161] or yjjX [b4394] | -
Adentylate kinase (ITP) | ADP + IDP → AMP + ITP | cytosol | - | adk [b0474] | -
GTP amine hydrolysis (spontaneous) | GTP + H2O + H+ → Ammonium + XTP | cytosol | - | none (spontaneous) | -
Nucleoside triphosphate pyrophosphorylase (xtp) | H2O + XTP → H+ + Diphosphate + Xanthosine 5'-phosphate | cytosol | 3.6.1.66, 3.6.1.- | rdgB [b2954] | -
Ribonucleoside-diphosphate reductase (GDP) | GDP + Reduced thioredoxin → DGDP + H2O + Oxidized thioredoxin | cytosol | 1.17.4.1 | (trxA [b3781] and nrdA [b2234] and nrdB [b2235]) or (trxC [b2582] and nrdA [b2234] and nrdB [b2235]) | -
Diguanylate cyclase | 2 GTP → Cyclic diguanosine monophosphate + 2 Diphosphate | cytosol | - | dgcM [b1341] or dgcP [b1794] or dgcZ [b1535] or dgcT [b1025] or dosC [b1490] | -
Linear diguanylate phosphodiesterase | 5-Phosphoguanylyl(3->5)guanosine + H2O → 2 GMP + H+ | cytosol | - | pdeR [b1285] | -
Ribonucleoside-triphosphate reductase (ATP) (flavodoxin) | ATP + 2 Flavodoxin reduced + 2 H+ → DATP + 2 Flavodoxin semi oxidized + H2O | cytosol | - | (fpr [b3924] and fldA [b0684] and nrdD [b4238] and nrdG [b4237]) or (fpr [b3924] and fldB [b2895] and nrdD [b4238] and nrdG [b4237]) or (fldA [b0684] and nrdD [b4238]) or (fldB [b2895] and nrdD [b4238]) | -
Ribonucleoside-triphosphate reductase (GTP) (flavodoxin) | 2 Flavodoxin reduced + GTP + 2 H+ → DGTP + 2 Flavodoxin semi oxidized + H2O | cytosol | - | (fpr [b3924] and fldB [b2895] and nrdD [b4238] and nrdG [b4237]) or (fldB [b2895] and nrdD [b4238]) or (fpr [b3924] and fldA [b0684] and nrdD [b4238] and nrdG [b4237]) or (fldA [b0684] and nrdD [b4238]) | -
Ap4A synthetase | 2 ATP + H+ → P1,P4-Bis(5'-adenosyl) tetraphosphate + Diphosphate | cytosol | 2.7.7 | lysU [b4129] | -
Ap4A hydrolase | P1,P4-Bis(5'-adenosyl) tetraphosphate + H2O → 2 ADP + 2 H+ | cytosol | 3.6.1.41 | apaH [b0049] | -
Pyruvate kinase(2) | H+ + Phosphoenolpyruvate + UDP → Pyruvate + UTP | cytosol | 2.7.1.40 | pykA [b1854] | -
Pyruvate kinase(3) | GDP + H+ + Phosphoenolpyruvate → GTP + Pyruvate | cytosol | 2.7.1.40 | pykA [b1854] | -

Genes: udk, gpt, hpt, adk, ndk, udp, deoA, deoD, nudJ, yibQ, mutT, mazG, dgt, xapA, trxC, nrdA, nrdB, trxA, thyA, tdk, gsk, umpG, yjjG, umpH, yfbR, yfdR, cmk, pyrH, upp, yrfG, apt, add, adeD, guaD, gmk, tmk, nudE, nudF, amn, nudI, nudG, ycaO, yhdE, cdd, dcd, codA, nadD, apaH, cyaA, rsgA, yjiA, hypB, argK, yeiR, selB, hflX, grxA, nrdE, nrdF, grxC, grxB, grxD, rdgB, rihC, nudB, xdhA, xdhB, xdhC, dut, dosP, cpdA, yjjX, dgcM, dgcP, dgcZ, dgcT, dosC, rutD, pdeR, fpr, fldA, nrdD, nrdG, fldB, rutE, ydfG, pykA, rutB, lysU, rutC, rutF, rutA